Oxidative phosphorylation in Halococcus morrhuae DSM1307
Subsystem of AGORA 1.03 Halococcus morrhuae DSM1307, a genome-scale metabolic model of Halococcus morrhuae DSM1307. It holds 3 reactions and 5 genes.

reaction | equation | compartment | EC | gene rule | PMID
cytochrome-c oxidase (2 protons) | 2 Ferrocytochrome C + 2 proton + 0.5 O2 → 2 Ferricytochrome c + Water | cytosol | - | g.224181.CDS.1134 or (g.224181.CDS.2778 or g.224181.CDS.2414) or g.224181.CDS.2220 | -
cytochrome-c oxidase (H+/e- = 2) | 2 Ferrocytochrome C [cytosol] + 6 proton [cytosol] + 0.5 O2 [cytosol] → 2 Ferricytochrome c [cytosol] + Water [cytosol] + 4 proton [extracellular space] | several | 1.9.3.1 | g.224181.CDS.1134 and unknown gene and g.224181.CDS.2220 and (g.224181.CDS.2778 or g.224181.CDS.2414) | -
Inorganic Diphosphatase | Water + Diphosphate → proton + 2 hydrogenphosphate | cytosol | 3.6.1.1 | g.224181.CDS.1332 | -